Sulfur cycle - Nocardioides piscis
KEGG pathway npi01320
Organism: Nocardioides piscis (Prokaryotes > Bacteria > Actinomycetota > Nocardioides)
Projected from a reference pathway through KEGG orthologs, so not all of it need apply to this organism.
Class: Pathway map

[Assimilatory sulfate reduction, sulfate => H2S (module M00176, partly present)]
1. Sulfate => Adenylyl sulfate. ATP + Sulfate <=> Diphosphate + Adenylyl sulfate (R00529, EC 2.7.7.4). Catalysed by sulfate adenylyltransferase subunit 1: G7071_07220; sulfate adenylyltransferase subunit 2: cysD (G7071_07225); sulfate adenylyltransferase: cysC (G7071_07265).
2. Adenylyl sulfate => 3'-Phosphoadenylyl sulfate. Reaction R00509. No gene is listed for this step.
3. 3'-Phosphoadenylyl sulfate => Sulfite. Thioredoxin + 3'-Phosphoadenylyl sulfate <=> Thioredoxin disulfide + Sulfite + Adenosine 3',5'-bisphosphate (R02021, EC 1.8.4.8). Catalysed by phosphoadenosine phosphosulfate reductase: G7071_10430, G7071_13295.
4. Sulfite => Hydrogen sulfide. Hydrogen sulfide + 6 Oxidized ferredoxin + 3 H2O <=> Sulfite + 6 Reduced ferredoxin + 6 H+ (R00859, EC 1.8.7.1). Catalysed by sulfite reductase (ferredoxin): G7071_13305.

[Further reactions]
- Hydrogen sulfide => L-Cysteine. O-Acetyl-L-serine + Hydrogen sulfide <=> L-Cysteine + Acetate (R00897, EC 2.5.1.47). Catalysed by cysteine synthase: G7071_06405.

[Other genes on the map]
- G7071_01100: hypothetical protein [K16937; EC 1.8.5.2]
